29391.22 (emmamglass/Bacterial_Pathogens_GENRE_Database): Transport
Organism: Gemella morbillorum
40 reactions.
The model file names no subsystems; reactions are grouped by the subsystem or pathway that their identifiers have in BiGG, VMH, KEGG or MetaCyc, so a group may be only a fragment of its pathway.

1. Transport of dethiobiotin, mitochondrial
   Dethiobiotin [extracellular] <-> Dethiobiotin [cytosol]

2. Mitochondrial thiamine pyrophosphate carrier 1
   TPP [extracellular] <-> TPP [cytosol]

3. ADP:ATP exchange
   Phosphate [extracellular] <-> ATP [cytosol] + ADP [cytosol] + Phosphate [cytosol]

4. Light_rxn_2
   14 H+ [extracellular] + 3 ADP [cytosol] + 3 Phosphate [extracellular] <-> 3 H2O [cytosol] + 3 ATP [cytosol] + 11 H+ [cytosol]

5. ATP phosphohydrolase (polar-amino-acid-importing)
   LL-2,6-Diaminopimelate [extracellular] + H2O [cytosol] + ATP [cytosol] -> ADP [cytosol] + Phosphate [cytosol] + H+ [cytosol] + LL-2,6-Diaminopimelate [cytosol]

6. electrogenic potassium:proton antiport
   K+ [extracellular] + 2 H+ [extracellular] <-> 2 H+ [cytosol] + K+ [cytosol]

7. sulfate transport exchange via proton symport
   Sulfite [extracellular] + H+ [extracellular] <-> H+ [cytosol] + Sulfite [cytosol]

8. fatty acid peroxisomal transport
   hexacosanoate [extracellular] <-> hexacosanoate [cytosol]

9. ATP-dependent permease AUS1
   Episterol [extracellular] <-> Episterol [cytosol]

10. Co(III) Reductase: S. oneidensis
   methymenaquinol 7 [extracellular] + 2 Co3+ [extracellular] <-> methylmenaquinone 7 [cytosol] + 2 H+ [cytosol] + 2 Co2+ [cytosol]

11. cobalt (Co+2) transport out via proton antiport (periplasm)
   H+ [extracellular] + Co2+ [extracellular] <-> H+ [cytosol] + Co2+ [cytosol]

12. Sulfite Reductase (methylmenaquinone)
   Sulfite [extracellular] + 3 methymenaquinol 7 [extracellular] <-> 3 H2O [cytosol] + H2S [cytosol] + 3 methylmenaquinone 7 [cytosol]

13. manganese transport in via proton symport, EC 2.A.55.-.-
   Mn2+ [extracellular] + H+ [extracellular] <-> Mn2+ [cytosol] + H+ [cytosol]

14. Nadh Transport, Glyoxysome
   H+ [extracellular] <-> NADH [cytosol] + H+ [cytosol]

15. calcium / sodium antiporter (1:1)
   Na+ [extracellular] + Ca2+ [extracellular] <-> Ca2+ [cytosol] + Na+ [cytosol]

16. magnesium (Mg+2) transport in/out via proton antiport (periplasm)
   2 H+ [extracellular] + Mg [extracellular] <-> 2 H+ [cytosol] + Mg [cytosol]

17. Cotransport of L-histidine and H+
   2 H+ [extracellular] + 2 L-Histidine [extracellular] <-> 2 H+ [cytosol] + 2 L-Histidine [cytosol]

18. rxn11327
   Histidine [extracellular] + H+ [extracellular] <-> H+ [cytosol] + L-Histidine [cytosol]

19. 3-Methyl-2-oxopentanoate transport, diffusion, mitochondrial
   3MOP [extracellular] <-> 3MOP [cytosol]

20. Intracellular_FADH2_transport
   FADH2 [extracellular] <-> FADH2 [cytosol]

21. Trans-Rxnbwi-115637.Ce.Maizeexp.Val_Val
   H+ [extracellular] + L-Valine [extracellular] <-> H+ [cytosol] + L-Valine [cytosol]

22. D-glucose transport via PEP:Pyr PTS (periplasm)
   D-Glucose [extracellular] + Phosphoenolpyruvate [cytosol] -> Pyruvate [cytosol] + D-glucose-6-phosphate [cytosol]

23. Cotransport of L-phenylalanine and H+
   2 L-Phenylalanine [extracellular] + 2 H+ [extracellular] <-> 2 L-Phenylalanine [cytosol] + 2 H+ [cytosol]

24. Trans-Rxnbwi-115637.Ce.Maizeexp.Asn_Asn
   H+ [extracellular] + L-Asparagine [extracellular] <-> H+ [cytosol] + L-Asparagine [cytosol]

25. tryptophan uptake
   L-Tryptophan [extracellular] <-> L-Tryptophan [cytosol]

26. sodium independent glutamine/arginine exchange
   L-Arginine [extracellular] + L-Glutamine [extracellular] <-> L-Arginine [cytosol] + L-Glutamine [cytosol]

27. L-tyrosine transport via diffusion (extracellular to periplasm)
   L-Tyrosine [extracellular] <-> L-Tyrosine [cytosol]

28. aspartate-glutamate peroxisomal shuttle
   L-Glutamate [extracellular] + L-Aspartate [extracellular] <-> L-Glutamate [cytosol] + L-Aspartate [cytosol]

29. Cotransport of L-cysteine and H+
   2 H+ [extracellular] + 2 L-Cysteine [extracellular] <-> 2 H+ [cytosol] + 2 L-Cysteine [cytosol]

30. Cotransport of L-alanine and H+
   2 L-Alanine [extracellular] + 2 H+ [extracellular] <-> 2 L-Alanine [cytosol] + 2 H+ [cytosol]

31. Chloride/Proton Antiport
   2 Cl- [extracellular] + H+ [extracellular] <-> H+ [cytosol] + 2 Cl- [cytosol]

32. L-isoleucine transport via diffusion (extracellular to periplasm)
   L-Isoleucine [extracellular] <-> L-Isoleucine [cytosol]

33. Nitrogen exchange, diffusion
   N2 [extracellular] <-> N2 [cytosol]

34. Cotransport of L-leucine and H+
   2 H+ [extracellular] + 2 L-Leucine [extracellular] <-> 2 H+ [cytosol] + 2 L-Leucine [cytosol]

35. Cotransport of L-glycine and H+
   2 Glycine [extracellular] + 2 H+ [extracellular] <-> 2 Glycine [cytosol] + 2 H+ [cytosol]

36. L-Lysine Transport Out Via Proton Antiport Reversible
   L-Lysine [extracellular] + H+ [extracellular] <-> L-Lysine [cytosol] + H+ [cytosol]

37. L-threonine transport via diffusion (extracellular to periplasm)
   L-Threonine [extracellular] <-> L-Threonine [cytosol]

38. Cotransport of L-serine and H+
   2 L-Serine [extracellular] + 2 H+ [extracellular] <-> 2 L-Serine [cytosol] + 2 H+ [cytosol]

39. L-proline transport via diffusion (extracellular to periplasm)
   L-Proline [extracellular] <-> L-Proline [cytosol]

40. Cotransport of L-methionine and H+
   2 L-Methionine [extracellular] + 2 H+ [extracellular] <-> 2 L-Methionine [cytosol] + 2 H+ [cytosol]